Xenobiotics metabolism in Helicobacter pylori Hp A 17
Subsystem of AGORA2 Helicobacter pylori Hp A 17, a genome-scale metabolic model of Helicobacter pylori Hp A 17, version 2.01. It holds 18 reactions and 10 genes.
Reactions are grouped by the subsystem they have in other AGORA2 strains.

1. alcophosphamide:NAD+ oxidoreductase
   Aldophosphamide + H+ + NADH <=> Alcophosphamide + NAD+  (cytoplasm)
   Genes: AYS14_RS07140 or AYS14_RS05715

2. 2-carboxybenzaldehyde dehydrogenase
   H2O + NAD+ + o-Formylbenzoic acid <=> 2 H+ + NADH + Phthalate  (cytoplasm)
   Genes: WP_000860854.1 or AYS14_RS06170

3. cis-3-Chloro-2-propene-1-ol:NAD+ oxidoreductase
   cis-3-Chloro-2-propene-1-ol + NAD+ <=> cis-3-Chloroallyl aldehyde + H+ + NADH  (cytoplasm)
   Genes: AYS14_RS07140 or AYS14_RS05715

4. 5-deoxy-5-fluorocytidine aminohydrolase
   5-Deoxy-5-fluorocytidine + H2O + H+ <=> 5-Deoxy-5-fluorouridine + Ammonium  (cytoplasm)
   Genes: AYS14_RS03070

5. formaldehyde:NAD+ oxidoreductase (mycothiol-formylating)
   formaldehyde + Mycothiol + NAD+ <=> H+ + NADH + S-Formylmycothiol  (cytoplasm)
   Genes: AYS14_RS06170 or WP_000860854.1

6. ATP:guanidinoethyyl-methyl-phosphate phosphotransferase
   ATP + Guanidinoethyl methyl phosphate <=> ADP + H+ + N-Phosphoguanidinoethyl methyl phosphate  (cytoplasm)
   Genes: AYS14_RS02560

7. Trichloroethanol:NAD+ Oxidoreductase, EC 1.1.1.1
   Chloral Hydrate + H+ + NADH => Trichloroethanol + H2O + NAD+  (cytoplasm)
   Genes: AYS14_RS07140 or AYS14_RS05715

8. 4-Hydroxymethylsalicylaldehyde: NAD+ Oxidoreductase
   2-Hydroxy-4-hydroxymethyl-benzaldehyde + H2O + NAD+ <=> 4-Hydroxymethylsalicylate + 2 H+ + NADH  (cytoplasm)
   Genes: AYS14_RS06170 or WP_000860854.1

9. 1-Hydroxy-2-naphthaldehyde: NAD+ Oxidoreductase
   1-Hydroxy-2-naphthaldehyde + H2O + NAD+ <=> 1-Hydroxy-2-naphthoate + 2 H+ + NADH  (cytoplasm)
   Genes: WP_000860854.1 or AYS14_RS06170

10. 4-hydroxy-5-phenyltetrahydro-1,3-oxazin-2-one:NAD+ oxidoreductase
   4-Hydroxy-5-phenyltetrahydro-1,3-oxazin-2-one + NAD+ <=> 5-Phenyl-1,3-oxazinane-2,4-dione + H+ + NADH  (cytoplasm)
   Genes: AYS14_RS05715 or AYS14_RS07140

11. ATP:5-methyldeoxycytidine-5-phosphate phosphotransferase
   ATP + Deoxy-5-methylcytidylate <=> 5-Methyldeoxycytidine diphosphate + ADP  (cytoplasm)
   Genes: WP_001148063.1

12. 3-Methylsalicylaldehyde: NAD+ Oxidoreductase
   H2O + 2-Hydroxy-3-methylbenzaldehyde + NAD+ <=> 3-Methylsalicylate + 2 H+ + NADH  (cytoplasm)
   Genes: WP_000860854.1 or AYS14_RS06170

13. 1-Naphthaldehyde: NAD+ Oxidoreductase
   1-Naphthaldehyde + H2O + NAD+ <=> alpha-Naphthoic acid + 2 H+ + NADH  (cytoplasm)
   Genes: AYS14_RS06170 or WP_000860854.1

14. 2-Naphthaldehyde: NAD+ Oxidoreductase
   2-Naphthaldehyde + H2O + NAD+ <=> beta-Naphthoic acid + 2 H+ + NADH  (cytoplasm)
   Genes: AYS14_RS06170 or WP_000860854.1

15. 2-phenyl-1,3-propanediol monocarbamate:NAD+ oxidoreductase
   2-Phenyl-1,3-propanediol monocarbamate + NAD+ <=> 3-Carbamoyl-2-phenylpropionaldehyde + H+ + NADH  (cytoplasm)
   Genes: AYS14_RS05715 or AYS14_RS07140

16. trans-3-Chloro-2-propene-1-ol:NAD+ oxidoreductase
   NAD+ + trans-3-Chloro-2-propene-1-ol <=> H+ + NADH + trans-3-Chloroallyl aldehyde  (cytoplasm)
   Genes: AYS14_RS05715 or AYS14_RS07140

17. 6-thioinosine 5-monophosphate:NAD+ oxidoreductase
   6-Thioinosine 5-monophosphate + H2O + NAD+ <=> 6-Thioxanthine 5-monophosphate + H+ + NADH  (cytoplasm)
   Genes: WP_001221692.1

18. ATP:viomycin O-phosphotransferase
   ATP + Viomycin <=> ADP + H+ + O-Phosphoviomycin  (cytoplasm)
   Genes: WP_001279193.1 or AYS14_RS03685